CoA synthesis in Streptococcus mutans OMZ175
Subsystem of AGORA2 Streptococcus mutans OMZ175, a genome-scale metabolic model of Streptococcus mutans OMZ175, version 2.01. It holds 10 reactions and 12 genes.

- 2-Dehydropantoate ⇌ 3-methyl-2-oxobutanoate + formaldehyde in the cytosol. 2 dehydropantoate formaldehyde lyase 3 methyl 2 oxobutanoate forming, encoded by SMU109_RS07790.
- apoprotein + CoA → acyl carrier protein + H+ + adenosine 3,5-bismonophosphate(4-) in the cytosol. acyl-carrier protein synthase (EC 2.7.8.7), encoded by SMU109_RS06295.
- 2-Dehydropantoate + H+ + NADPH ⇌ NADP+ + (R)-Pantoate in the cytosol. 2 dehydropantoate 2 reductase (EC 1.1.1.169), encoded by SMU109_RS01390 or ilvC [WP_002262760.1].
- ATP + (R)-Pantothenate → D-4-Phosphopantothenate + ADP + H+ in the cytosol. Pantothenate Kinase (EC 2.7.1.33), encoded by 857099.3.572_7.peg.
- D-4-Phosphopantothenate + ATP + L-cysteine → N-((R)-4-Phosphopantothenoyl)-L-cysteine + AMP + H+ + Diphosphate in the cytosol. Phosphopantothenate-Cysteine Ligase (EC 6.3.2.-, 6.3.2.5), encoded by SMU109_RS00815 or SMU109_RS08685.
- N-((R)-4-Phosphopantothenoyl)-L-cysteine + H+ → CO2 + Pantetheine 4-phosphate in the cytosol. Phosphopantothenoylcysteine Decarboxylase (EC 4.1.1.36), encoded by 857099.3.1814.peg or 857099.3.188.peg.
- ATP + H+ + Pantetheine 4-phosphate → Dephospho-CoA + Diphosphate in the cytosol. Phosphopantetheine Adenylyltransferase (Ec 2.7.7.3), encoded by 857099.3.429_15.peg.
- ATP + Dephospho-CoA → ADP + CoA + H+ in the cytosol. Dephospho Coenzyme A Kinase (EC 2.7.1.24), encoded by 857099.3.1081_12.peg.
- ATP + pantetheine ⇌ ADP + H+ + Pantetheine 4-phosphate in the cytosol. ATP:Pantothenate 4-Phosphotransferase (EC 2.7.1.33), encoded by 857099.3.572_7.peg.
- D-4-Phosphopantothenate + CTP + L-cysteine → N-((R)-4-Phosphopantothenoyl)-L-cysteine + CMP + H+ + Diphosphate in the cytosol. (R)-4-Phosphopantothenate:L-Cysteine Ligase Ec:6.3.2.5, encoded by 857099.3.1814.peg or 857099.3.187.peg.

Genes: SMU109_RS07790, SMU109_RS06295, 857099.3.1081_12.peg, SMU109_RS01390, ilvC, 857099.3.572_7.peg, 857099.3.1814.peg, 857099.3.188.peg, SMU109_RS00815, SMU109_RS08685, 857099.3.429_15.peg, 857099.3.187.peg